One subsystem of 256466.0 (lanl/friendlyNets), a genome-scale metabolic model of Pseudomonas japonica: 20 reactions and 55 genes.
The model file names no subsystems; reactions are grouped by the subsystem or pathway that their identifiers have in BiGG, VMH, KEGG or MetaCyc, so a group may be only a fragment of its pathway.

1. Carbon-dioxide:ammonia ligase (ADP-forming,carbamate-phosphorylating), EC 6.3.4.16, 6.3.4.16-
   H2O + 2 ATP + CO2 + NH3 => Carbamoylphosphate + 2 ADP + Phosphate + 3 H+  (cytosol)
   Genes: SNS54458.1

2. (S)-1-pyrroline-5-carboxylate:NADP+ oxidoreductase, EC 1.5.1.12
   2 H2O + NADP + 1-Pyrroline-5-carboxylate <=> NADPH + L-Glutamate + H+  (cytosol)
   Genes: SNR98666.1

3. L-Alanine:2-oxoglutarate aminotransferase, EC 2.6.1.2
   2-Oxoglutarate + L-Alanine <=> Pyruvate + L-Glutamate  (cytosol)
   Genes: SNS24254.1 or SNS66114.1

4. L-glutamine:D-fructose-6-phosphate isomerase (deaminating), EC 2.6.1.16
   L-Glutamine + D-fructose-6-phosphate <=> L-Glutamate + D-Glucosamine phosphate  (cytosol)
   Genes: SNS05823.1

5. L-Glutamate:NAD+ oxidoreductase (deaminating), EC 1.4.1.2, 1.4.1.3, 1.4.1.4
   H2O + NAD + L-Glutamate <=> NADH + NH3 + 2-Oxoglutarate + H+  (cytosol)
   Genes: SNS91685.1

6. 4-Aminobutanoate:2-oxoglutarate aminotransferase, EC 2.6.1.19
   2-Oxoglutarate + GABA <=> L-Glutamate + 4-Oxobutanoate  (cytosol)
   Genes: SNS02539.1

7. L-Glutamate:ammonia ligase (ADP-forming), EC 6.3.1.2
   ATP + NH3 + L-Glutamate => ADP + Phosphate + L-Glutamine + H+  (cytosol)
   Genes: SNS00602.1 or SNS04364.1 or SNS58751.1 or SNS31604.1 or SNS17674.1 or SNS17657.1 or SNS62077.1

8. L-aspartate:L-glutamine amido-ligase (AMP-forming), EC 6.3.5.4
   L-Glutamine + H2O + ATP + L-Aspartate => L-Asparagine + PPi + AMP + L-Glutamate + 2 H+  (cytosol)
   Genes: SNS79230.1 or SNS80054.1

9. L-Glutamate:NADP+ oxidoreductase (deaminating), EC 1.4.1.3, 1.4.1.4
   H2O + NADP + L-Glutamate <=> NADPH + NH3 + 2-Oxoglutarate + H+  (cytosol)
   Genes: SNT08161.1 or SNS19851.1 or SNR98539.1 or SNS42754.1 or SNT12470.1 or SNR91087.1 or SNT32912.1 or SNS81176.1 or SNT16927.1 or SNS19829.1 or SNS23104.1 or SNT34153.1 or SNS82727.1 or SNS32397.1 or SNS49076.1 or SNS84671.1

10. L-Aspartate:2-oxoglutarate aminotransferase, EC 2.6.1.1
   2-Oxoglutarate + L-Aspartate <=> L-Glutamate + Oxaloacetate  (cytosol)
   Genes: SNS67070.1 or SNS44524.1 or SNS46868.1 or SNS13291.1 or SNS05132.1 or SNS58290.1 or SNS30601.1 or SNS22517.1 or SNS57045.1 or SNT18026.1

11. L-Glutamate:NADP+ oxidoreductase (transaminating), EC 1.4.1.13
   NADP + 2 L-Glutamate <=> NADPH + 2-Oxoglutarate + L-Glutamine + H+  (cytosol)
   Genes: SNS19851.1 and (SNR98539.1 or SNS42754.1 or SNT12470.1 or SNR91087.1 or SNT32912.1 or SNS81176.1 or SNT16927.1 or SNS19829.1 or SNS23104.1 or SNT34153.1 or SNS82727.1 or SNS32397.1 or SNS49076.1 or SNS84671.1)

12. L-Glutamine amidohydrolase, EC 3.5.1.2, 3.5.1.38, 6.3.5.4
   H2O + L-Glutamine => NH3 + L-Glutamate  (cytosol)
   Genes: SNT26931.1 or SNS38693.1 or SNS38709.1

13. L-glutamine:D-fructose-6-phosphate isomerase (deaminating), EC 2.6.1.16
   6-O-phosphonato-beta-D-fructofuranose + L-Glutamine => L-Glutamate + D-Glucosamine phosphate  (cytosol)

14. L-Asparagine amidohydrolase, EC 3.5.1.1, 3.5.1.38
   H2O + L-Asparagine => NH3 + L-Aspartate  (cytosol)
   Genes: SNS43094.1 or SNS05057.1

15. L-Aspartic acid:oxygen oxidoreductase (deaminating), EC 1.4.3.16, 1.4.3.2
   H2O + O2 + L-Aspartate => H2O2 + NH3 + Oxaloacetate  (cytosol)
   Genes: SNR92697.1

16. L-Citrulline:L-aspartate ligase (AMP-forming), EC 6.3.4.5
   ATP + L-Aspartate + Citrulline => PPi + AMP + 2 H+ + L-Argininosuccinate  (cytosol)
   Genes: SNR93648.1

17. 2-(Nomega-L-arginino)succinate arginine-lyase (fumarate-forming), EC 4.3.2.1
   L-Argininosuccinate <=> L-Arginine + Fumarate  (cytosol)
   Genes: SNS16423.1 or SNS87876.1

18. L-Aspartate ammonia-lyase, EC 3.5.1.38, 4.3.1.1
   L-Aspartate <=> NH3 + Fumarate  (cytosol)
   Genes: SNS05040.1

19. Succinate-semialdehyde:NADP+ oxidoreductase, EC 1.2.1.16, 1.2.1.79
   4-Oxobutanoate + H2O + NADP => Succinate + NADPH + 2 H+  (cytosol)
   Genes: SNS02555.1 or SNT04815.1

20. Succinate-semialdehyde:NAD+ oxidoreductase, EC 1.2.1.16, 1.2.1.24
   H2O + NAD + 4-Oxobutanoate => NADH + Succinate + 2 H+  (cytosol)
   Genes: SNS49152.1

Genes: SNS02555.1, SNT04815.1, SNR92697.1, SNS79230.1, SNS80054.1, SNS24254.1, SNS66114.1, SNS16423.1, SNS87876.1, SNS05823.1, SNS91685.1, SNS02539.1, SNS49152.1, SNS00602.1, SNS04364.1, SNS58751.1, SNS31604.1, SNS17674.1, SNS17657.1, SNS62077.1, SNS54458.1, SNT26931.1, SNS38693.1, SNS38709.1, SNT08161.1, SNS19851.1, SNR98539.1, SNS42754.1, SNT12470.1, SNR91087.1, SNT32912.1, SNS81176.1, SNT16927.1, SNS19829.1, SNS23104.1, SNT34153.1, SNS82727.1, SNS32397.1, SNS49076.1, SNS84671.1, SNS67070.1, SNS44524.1, SNS46868.1, SNS13291.1, SNS05132.1, SNS58290.1, SNS30601.1, SNS22517.1, SNS57045.1, SNT18026.1, SNR93648.1, SNS43094.1, SNS05057.1, SNS05040.1, SNR98666.1

Subsystem: Alanine, aspartate and glutamate metabolism